One subsystem of 796942.0 (lanl/friendlyNets), a genome-scale metabolic model of Stomatobaculum longum: 6 reactions and 7 genes.
The model file names no subsystems; reactions are grouped by the subsystem or pathway that their identifiers have in BiGG, VMH, KEGG or MetaCyc, so a group may be only a fragment of its pathway.

1. 4-Aminobutyraldehyde:NAD+ oxidoreductase, EC 1.2.1.3
   4-Aminobutanal + H2O + NADP => GABA + NADPH + 2 H+  (cytosol)
   Genes: EHO18219.1

2. 4-aminobutanal:NAD+ 1-oxidoreductase, EC 1.2.1.-, 1.2.1.19, 1.2.1.3
   H2O + NAD + 4-Aminobutanal => NADH + 2 H+ + GABA  (cytosol)
   Genes: EHO18219.1

3. L-Glutamate 5-semialdehyde:NAD+ oxidoreductase, EC 1.2.1.88, 1.5.1.12
   L-Glutamate5-semialdehyde + H2O + NAD => NADH + L-Glutamate + 2 H+  (cytosol)
   Genes: EHO16310.1

4. Acetyl-CoA:L-glutamate N-acetyltransferase, EC 2.3.1.1
   Acetyl-CoA + L-Glutamate => N-Acetyl-L-glutamate + CoA + H+  (cytosol)
   Genes: EHO16649.1 or EHO16661.1 or EHO16770.1

5. Urea-1-carboxylate amidohydrolase, EC 3.5.1.54
   Allophanate + H2O + 3 H+ => 2 CO2 + 2 NH3  (cytosol)
   Genes: EHO17327.1 and EHO17328.1

6. L-glutamate 5-semialdehyde dehydratase (spontaneous)
   L-Glutamate5-semialdehyde => H2O + H+ + 1-Pyrroline-5-carboxylate  (cytosol)

Subsystem: Arginine and proline metabolism